Cardiolipin Biosynthesis CL(a-13:0/a-17:0/20:0/i-20:0) (SMP0366111)

Organism: Homo sapiens
Category: Metabolite Pathway / Metabolic

Description
Cardiolipin (CL) is an important component of the inner mitochondrial membrane where it constitutes about 20% of the total lipid composition. It is essential for the optimal function of numerous enzymes that are involved in mitochondrial energy metabolism (Wikipedia). Cardiolipin biosynthesis occurs mainly in the mitochondria, but there also exists an alternative synthesis route for CDP-diacylglycerol that takes place in the endoplasmic reticulum. This second route may supplement this pathway. All membrane-localized enzymes are coloured dark green in the image. First, dihydroxyacetone phosphate (or glycerone phosphate) from glycolysis is used by the cytosolic enzyme glycerol-3-phosphate dehydrogenase [NAD(+)] to synthesize sn-glycerol 3-phosphate. Second, the mitochondrial outer membrane enzyme glycerol-3-phosphate acyltransferase esterifies an acyl-group to the sn-1 position of sn-glycerol 3-phosphate to form 1-acyl-sn-glycerol 3-phosphate (lysophosphatidic acid or LPA). Third, the enzyme 1-acyl-sn-glycerol-3-phosphate acyltransferase converts LPA into phosphatidic acid (PA or 1,2-diacyl-sn-glycerol 3-phosphate) by esterifying an acyl-group to the sn-2 position of the glycerol backbone. PA is then transferred to the inner mitochondrial membrane to continue cardiolipin synthesis. Fourth, magnesium-dependent phosphatidate cytidylyltransferase catalyzes the conversion of PA into CDP-diacylglycerol. Fifth, CDP-diacylglycerol--glycerol-3-phosphate 3-phosphatidyltransferase synthesizes phosphatidylglycerophosphate (PGP). Sixth, phosphatidylglycerophosphatase and protein-tyrosine phosphatase dephosphorylates PGP to form phosphatidylglycerol (PG). Last, cardiolipin synthase catalyzes the synthesis of cardiolipin by transferring a phosphatidyl group from a second CDP-diacylglycerol to PG. It requires a divalent metal cation cofactor.

Reactions among these elements
1. Dihydroxyacetone phosphate + NADH => Glycerol 3-phosphate + NAD; catalyst: Glycerol-3-phosphate dehydrogenase [NAD(+)], cytoplasmic (GPD1)
2. Anteisotridecanoyl-CoA + Glycerol 3-phosphate => Coenzyme A + LysoPA(a-13:0/0:0); catalyst: Glycerol-3-phosphate acyltransferase (GPAM)
3. LysoPA(a-13:0/0:0) + Anteisoheptadecanoyl-CoA => PA(a-13:0/a-17:0) + Coenzyme A; catalyst: 1-Acyl-sn-glycerol-3-phosphate acyltransferase epsilon (AGPAT5)
4. Cytidine triphosphate + PA(a-13:0/a-17:0) => Pyrophosphate + CDP-DG(a-13:0/a-17:0); catalyst: Phosphatidate cytidylyltransferase 2 (CDS2)
5. CDP-DG(a-13:0/a-17:0) + Glycerol 3-phosphate => PGP(a-13:0/a-17:0) + Cytidine monophosphate; catalyst: CDP-diacylglycerol--glycerol-3-phosphate 3-phosphatidyltransferase, mitochondrial (PGS1)

Proteins
Glycerol-3-phosphate dehydrogenase [NAD(+)], cytoplasmic (GPD1, P21695); 1-Acyl-sn-glycerol-3-phosphate acyltransferase epsilon (AGPAT5, Q9NUQ2); Phosphatidate cytidylyltransferase 2 (CDS2, O95674); CDP-diacylglycerol--glycerol-3-phosphate 3-phosphatidyltransferase, mitochondrial (PGS1, Q32NB8); Phosphatidylglycerophosphatase and protein-tyrosine phosphatase 1 (PTPMT1, Q8WUK0); Cardiolipin synthase (CRLS1, Q9UJA2); Glycerol-3-phosphate acyltransferase

Genes in the diagram
GPAM

Metabolites
Anteisoheptadecanoyl-CoA; Anteisotridecanoyl-CoA; CDP-DG(a-13:0/a-17:0); Coenzyme A; Cytidine monophosphate; Cytidine triphosphate; Dihydroxyacetone phosphate; Glycerol 3-phosphate; Hydrogen Ion; LysoPA(a-13:0/0:0); NAD; NADH; PA(a-13:0/a-17:0); PG(16:0/16:0); PGP(a-13:0/a-17:0); Phosphate; Pyrophosphate; Water

References
PMID 16678169, PMID 21173190, PMID 22409430, PMID 16460752, PMID 24549054, PMID 7772607, PMID 14702039, PMID 17974005